AGORA2 Acinetobacter baumannii IS 251: Nucleotide interconversion
Organism: Acinetobacter baumannii IS 251
56 reactions and 30 genes.

- AMP + ATP <=> 2 ADP in the cytosol. Adenylate Kinase (EC 2.7.4.3), encoded by 903906.3.780_17.peg. Rhea 12976; KEGG R00127; MetaNetX MNXR95450.
- AMP + triphosphate(5-) <=> ADP + Diphosphate in the cytosol. adenylate kinase (Inorganic triphosphate) (EC 2.7.4.3), encoded by ACINIS251_RS08495. MetaNetX MNXR480.
- AMP + GTP <=> ADP + GDP in the cytosol. Adentylate Kinase (GTP) (EC 2.7.4.10, 2.7.4.4), encoded by 903906.3.780_17.peg. MetaNetX MNXR95452.
- ATP => 3,5-cyclic AMP(1-) + Diphosphate in the cytosol. Adenylate Cyclase (EC 4.6.1.1), encoded by (ACINIS251_RS14060 or ACINIS251_RS19295) or (ACINIS251_RS14060 or ACINIS251_RS19295). Rhea 15392; KEGG R00089; MetaNetX MNXR95444.
- ADPribose + H2O => AMP + 2 H+ + alpha-D-Ribose 5-phosphate in the cytosol. ADPribose Diphosphatase (EC 3.6.1.13), encoded by ACINIS251_RS23965. MetaNetX MNXR95480.
- L-aspartate + GTP + IMP => N6-(1,2-Dicarboxyethyl)-AMP + GDP + 2 H+ + phosphate in the cytosol. Adenylosuccinate Synthase (EC 6.3.4.4), encoded by 903906.3.656.peg. Rhea 15756; KEGG R01135; MetaNetX MNXR95495.
- P(1),P(4)-bis(5-adenosyl) tetraphosphate(4-) + H2O => 2 ADP + 2 H+ in the cytosol. Ap4A hydrolase (EC 3.6.1.41), encoded by ACINIS251_RS11840. MetaNetX MNXR734.
- H2O + adenosine 3,5-bismonophosphate(4-) => AMP + phosphate in the cytosol. 3, 5-Bisphosphate Nucleotidase (EC 3.1.3.7, 3.1.3.97), encoded by ACINIS251_RS19345. Rhea 10043; KEGG R00188; MetaNetX MNXR96321.
- ATP + CMP <=> ADP + CDP in the cytosol. Cytidylate Kinase (CMP) (EC 2.7.4.14, 2.7.4.25), encoded by ACINIS251_RS19465. Rhea 11603; KEGG R00512; MetaNetX MNXR97047.
- AMP + CTP <=> ADP + CDP in the cytosol. adenylate kinase (CTP), encoded by 903906.3.780_17.peg.
- ATP + CDP <=> ADP + CTP in the cytosol. Nucleoside-Diphosphate Kinase (ATP:CDP) (EC 2.7.4.6), encoded by ACINIS251_RS23110. Rhea 25240; KEGG R00570; MetaNetX MNXR101936.
- CTP + H2O + H+ => Ammonium + UTP in the cytosol. dCTP deaminase (EC 3.5.4.13), encoded by ACINIS251_RS21510. MetaNetX MNXR82167.
- ATP + Ammonium + UTP => ADP + CTP + 2 H+ + phosphate in the cytosol. CTP Synthase (NH3) (EC 6.3.4.2), encoded by ACINIS251_RS07805. Rhea 16600; KEGG R00571; MetaNetX MNXR96944.
- ATP + UDP <=> ADP + UTP in the cytosol. Nucleoside-Diphosphate Kinase (ATP:UDP) (EC 2.7.4.6), encoded by 903906.3.3751_16.peg. Rhea 25101; KEGG R00156; MetaNetX MNXR101935.
- AMP + UTP <=> ADP + UDP in the cytosol. Uridine triphosphate:AMP phosphotransferase (EC 2.7.4.10), encoded by 903906.3.780_17.peg. MetaNetX MNXR73615.
- CDP + Reduced thioredoxin => dCDP + H2O + Oxidized thioredoxin in the cytosol. Ribonucleoside-Diphosphate Reductase (CDP) (EC 1.17.4.1), encoded by ACINIS251_RS21715 or ACINIS251_RS21705. KEGG R02024; MetaNetX MNXR104064.
- AMP + dCTP <=> ADP + dCDP in the cytosol. adenylate kinase (dCTP), encoded by 903906.3.780_17.peg.
- ATP + dCMP <=> ADP + dCDP in the cytosol. Cytidylate Kinase (dCMP) (EC 2.7.4.13, 2.7.4.14, 2.7.4.25), encoded by ACINIS251_RS19465. Rhea 25097; KEGG R01665; MetaNetX MNXR97053.
- ATP + dCDP <=> ADP + dCTP in the cytosol. Nucleoside-Diphosphate Kinase (ATP:dCDP) (EC 2.7.4.6), encoded by ACINIS251_RS23110. Rhea 27681; KEGG R02326; MetaNetX MNXR101939.
- dCTP + H2O + H+ => dUTP + Ammonium in the cytosol. dCTP deaminase (EC 3.5.4.13), encoded by ACINIS251_RS21510. Rhea 22683; KEGG R02325; MetaNetX MNXR97201.
- AMP + dUTP <=> ADP + dUDP in the cytosol. adenylate kinase (dUTP), encoded by 903906.3.780_17.peg.
- ATP + dUDP <=> ADP + dUTP in the cytosol. Nucleoside-Diphosphate Kinase (ATP:dUDP) (EC 2.7.4.6), encoded by ACINIS251_RS23110. Rhea 28585; KEGG R02331; MetaNetX MNXR101938.
- ATP + dGMP <=> ADP + dGDP in the cytosol. Deoxyguanylate Kinase (dGMP:ATP) (EC 2.7.4.12, 2.7.4.13, 2.7.4.8), encoded by ACINIS251_RS15630. Rhea 12700; KEGG R02090; MetaNetX MNXR97320.
- AMP + dGTP <=> ADP + dGDP in the cytosol. adenylate kinase (dGTP), encoded by 903906.3.780_17.peg.
- ATP + dGDP <=> ADP + dGTP in the cytosol. Nucleoside-Diphosphate Kinase (ATP:dGDP) (EC 2.7.4.6), encoded by ACINIS251_RS23110. Rhea 27693; KEGG R01857; MetaNetX MNXR96118.
- Deoxyuridine + phosphate <=> 2-Deoxy-D-ribose 1-phosphate + uracil in the cytosol. Deoxyuridine Phosphorylase (EC 2.4.2.1, 2.4.2.2, 2.4.2.3, 2.4.2.4), encoded by ACINIS251_RS16825. Rhea 22827; KEGG R02484; MetaNetX MNXR97818.
- H2O + Hypoxanthine + NAD+ => H+ + NADH + Xanthine in the cytosol. hypoxanthine dehydrogenase (EC 1.17.1.4), encoded by ACINIS251_RS10685 or ACINIS251_RS10680 or ACINIS251_RS10680. Rhea 24673; KEGG R01768; MetaNetX MNXR100747.
- phosphate + xanthosine <=> alpha-D-Ribose 1-phosphate + Xanthine in the cytosol. Purine-Nucleoside Phosphorylase (Xanthosine) (EC 2.4.2.-, 2.4.2.1), encoded by ACINIS251_RS16825. Rhea 27641; KEGG R02297; MetaNetX MNXR103349.
- Adenosine + phosphate <=> Adenine + alpha-D-Ribose 1-phosphate in the cytosol. Purine-Nucleoside Phosphorylase (Adenosine) (EC 2.4.2.1), encoded by ACINIS251_RS16825. Rhea 27645; KEGG R01561; MetaNetX MNXR103343.
- H2O + IMP + NAD+ => H+ + NADH + Xanthosine 5-phosphate in the cytosol. IMP Dehydrogenase (EC 1.1.1.205), encoded by 903906.3.1076_19.peg. Rhea 11711; KEGG R01130; MetaNetX MNXR100830.
- ATP + L-glutamine + H2O + Xanthosine 5-phosphate => AMP + L-glutamate + GMP + 2 H+ + Diphosphate in the cytosol. GMP Synthase (EC 6.3.5.2), encoded by 903906.3.2388_17.peg. Rhea 11683; KEGG R01231; MetaNetX MNXR100384.
- ATP + GMP <=> ADP + GDP in the cytosol. Guanylate Kinase (GMP:ATP) (EC 2.7.4.8), encoded by ACINIS251_RS15630. Rhea 20783; KEGG R00332; MetaNetX MNXR100144.
- dATP + GMP <=> dADP + GDP in the cytosol. guanylate kinase (GMPdATP) (EC 2.7.4.8), encoded by ACINIS251_RS15630. MetaNetX MNXR69139.
- AMP + dATP <=> ADP + dADP in the cytosol. adenylate kinase (dATP), encoded by 903906.3.780_17.peg.
- ATP + dADP <=> ADP + dATP in the cytosol. Nucleoside-Diphosphate Kinase (ATP:dADP) (EC 2.7.4.6), encoded by ACINIS251_RS23110. Rhea 27677; KEGG R01137; MetaNetX MNXR101940.
- ATP + dAMP(2-) <=> ADP + dADP in the cytosol. ATP:AMP Phosphotransferase Ec:2.7.4.11, encoded by ACINIS251_RS08495. MetaNetX MNXR68634.
- GMP + H2O => Guanosine + phosphate in the cytosol. 5-Nucleotidase (GMP) (EC 3.1.3.5), encoded by ACINIS251_RS18640. Rhea 27717; KEGG R01227; MetaNetX MNXR100381.
- H2O + Xanthosine 5-phosphate => phosphate + xanthosine in the cytosol. 5-Nucleotidase (XMP) (EC 3.1.3.5), encoded by ACINIS251_RS18640. Rhea 28533; KEGG R02719; MetaNetX MNXR102029.
- ATP + GDP <=> ADP + GTP in the cytosol. Nucleoside-Diphosphate Kinase (ATP:GDP) (EC 2.7.4.6), encoded by ACINIS251_RS23110. Rhea 27689; KEGG R00330; MetaNetX MNXR96119.
- dAMP(2-) + H2O => 2-deoxyadenosine + phosphate in the cytosol. 5-Nucleotidase (dAMP) (EC 3.1.3.5, 3.1.3.89), encoded by ACINIS251_RS18640. Rhea 29374; KEGG R02088; MetaNetX MNXR102036.
- 2-deoxyadenosine + H2O + H+ => Deoxyinosine + Ammonium in the cytosol. Deoxyadenosine Deaminase (EC 3.5.4.4), encoded by ACINIS251_RS07950 or ACINIS251_RS21860. Rhea 28193; KEGG R02556; MetaNetX MNXR97076.
- AMP + H2O => Adenosine + phosphate in the cytosol. 5-Nucleotidase (AMP) (EC 3.1.3.5), encoded by ACINIS251_RS18640. Rhea 29378; KEGG R00183; MetaNetX MNXR102037.
- dGMP + H2O => Deoxyguanosine + phosphate in the cytosol. 5-Nucleotidase (dGMP) (EC 3.1.3.5, 3.1.3.89), encoded by ACINIS251_RS18640. Rhea 29382; KEGG R01968; MetaNetX MNXR102038.
- H2O + Guanosine 3,5-bis(diphosphate) => GDP + Diphosphate in the cytosol. guanosine-3,5-bis(diphosphate) 3-diphosphatase (EC 3.1.7.2), encoded by ACINIS251_RS15640 or ACINIS251_RS05770. MetaNetX MNXR69771.
- ADP + Reduced thioredoxin => dADP + H2O + Oxidized thioredoxin in the cytosol. Ribonucleoside-Diphosphate Reductase (ADP) (EC 1.17.4.1), encoded by ACINIS251_RS21715 or ACINIS251_RS21705. KEGG R02017; MetaNetX MNXR104060.
- GDP + Reduced thioredoxin => dGDP + H2O + Oxidized thioredoxin in the cytosol. Ribonucleoside-Diphosphate Reductase (GDP) (EC 1.17.4.1), encoded by ACINIS251_RS21715 or ACINIS251_RS21705. KEGG R02019; MetaNetX MNXR104062.
- Reduced thioredoxin + UDP => dUDP + H2O + Oxidized thioredoxin in the cytosol. Ribonucleoside-Diphosphate Reductase (UDP) (EC 1.17.4.1), encoded by ACINIS251_RS21715 or ACINIS251_RS21705. KEGG R02018; MetaNetX MNXR104066.
- ATP + H+ + sulfate => 5-adenylyl sulfate(2-) + Diphosphate in the cytosol. Sulfate Adenylyltransferase (EC 2.7.7.4), encoded by 903906.3.802_9.peg or 903906.3.803_10.peg. KEGG R00529; MetaNetX MNXR104240.
- 5-adenylyl sulfate(2-) + ATP => ADP + H+ + Phosphoadenosine phosphosulfate in the cytosol. Adenylyl-Sulfate Kinase (EC 2.7.1.25), encoded by 903906.3.802_9.peg. Rhea 24155; KEGG R00509; MetaNetX MNXR95159.
- dUMP + 5,10-Methylenetetrahydrofolate => 7,8-Dihydrofolate + dTMP in the cytosol. Thymidylate Synthase (EC 2.1.1.45), encoded by 903906.3.3711_20.peg. KEGG R02101; MetaNetX MNXR104889.
- ATP + dTMP => ADP + dTDP in the cytosol. DTMP Kinase (EC 2.7.4.12, 2.7.4.13, 2.7.4.9), encoded by ACINIS251_RS13775. Rhea 13520; KEGG R02094; MetaNetX MNXR97804.
- AMP + dTTP <=> ADP + dTDP in the cytosol. adenylate kinase (dTTP), encoded by 903906.3.780_17.peg.
- ATP + dTDP <=> ADP + dTTP in the cytosol. Nucleoside-Diphosphate Kinase (ATP:dTDP) (EC 2.7.4.6), encoded by ACINIS251_RS23110. Rhea 27685; KEGG R02093; MetaNetX MNXR101937.
- ATP + UMP <=> ADP + UDP in the cytosol. UMP Kinase (EC 2.7.4.14, 2.7.4.22, 2.7.4.4), no gene assigned. KEGG R00158; MetaNetX MNXR105118.
- Cytidine + ITP(3-) => CMP + H+ + IDP(3-) in the cytosol. ITPcytidine 5-phosphotransferase (EC 2.7.4.14), encoded by ACINIS251_RS19465. MetaNetX MNXR73711.
- ATP + IDP(3-) <=> ADP + ITP(3-) in the cytosol. Nucleoside-Diphosphate Kinase (ATP:IDP) (EC 2.7.4.6), encoded by ACINIS251_RS23110. Rhea 30350; KEGG R00722; MetaNetX MNXR101941.

Genes: 903906.3.780_17.peg, ACINIS251_RS08495, ACINIS251_RS14060, ACINIS251_RS19295, ACINIS251_RS23965, 903906.3.802_9.peg, 903906.3.656.peg, ACINIS251_RS11840, ACINIS251_RS19345, ACINIS251_RS07805, ACINIS251_RS19465, ACINIS251_RS07950, ACINIS251_RS21860, ACINIS251_RS21510, ACINIS251_RS15630, ACINIS251_RS13775, ACINIS251_RS16825, 903906.3.2388_17.peg, ACINIS251_RS10685, ACINIS251_RS10680, 903906.3.1076_19.peg, ACINIS251_RS23110, 903906.3.3751_16.peg, ACINIS251_RS18640, ACINIS251_RS15640, ACINIS251_RS05770, ACINIS251_RS21715, ACINIS251_RS21705, 903906.3.803_10.peg, 903906.3.3711_20.peg